One subsystem of 326522.8 (emmamglass/ProbioticsAndWomensHealth), a genome-scale metabolic model of Neisseria animaloris: 7 reactions and 9 genes.
The model file names no subsystems; reactions are grouped by the subsystem or pathway that their identifiers have in BiGG, VMH, KEGG or MetaCyc, so a group may be only a fragment of its pathway.
The model names genes by KEGG entries, such as nzo:SAMEA4504057_0008. These are probably homologs, not this organism's own genes.

1. S-Adenosyl-L-Methionine:Malonyl-Coa O-Methyltransferase, EC 2.1.1.197
   Malonyl-CoA + S-Adenosyl-L-methionine ⇌ Malonyl-CoA methyl ester + S-Adenosyl-homocysteine  (cytosol)
   Genes: nzo:SAMEA4504057_0008 or nzo:SAMEA4504057_1149 or nik:F5I99_03395

2. Pimelyl-[Acyl-Carrier Protein] Methyl Ester Hydrolase, EC 3.1.1.85
   O-[S-(6-methoxycarbonylhexanoyl)pantetheine-4'-phosphoryl]-L-serine(1-) residue + H2O ⇌ 7-Hydroxy-7-oxoheptanoyl-[acyl-carrier protein] + Methanol  (cytosol)
   Genes: nzl:D0T92_01745

3. Biotin:CoA ligase (AMP-forming), EC 6.2.1.11, 6.3.4.10, 6.3.4.11
   BIOT + ATP → Biotinyl-5-AMP + PPi  (cytosol)
   Genes: nbl:GJV52_03985

4. Biotinyl-5'-AMP:apo-[carboxylase] ligase (AMP-forming), EC 6.3.4.10, 6.3.4.11, 6.3.4.15
   Apo-[carboxylase] + Biotinyl-5-AMP ⇌ Holo-[carboxylase] + AMP + 2 H+  (cytosol)
   Genes: nbl:GJV52_03985

5. 6-Carboxyhexanoyl-Coa:L-Alanine C-Carboxyhexanoyltransferase (Decarboxylating), EC 2.3.1.47
   Pimeloyl-CoA + L-Alanine + H+ ⇌ 8-Amino-7-oxononanoate + CoA + CO2  (cytosol)
   Genes: nzo:SAMEA4504057_1148

6. 7,8-diaminonanoate transaminase, EC 2.6.1.62
   8-Amino-7-oxononanoate + S-Adenosyl-L-methionine ⇌ S-Adenosyl-4-methylthio-2-oxobutanoate + 7-8-Diaminononanoate  (cytosol)
   Genes: nzo:SAMEA4504057_1175

7. 7,8-Diaminononanoate:carbon-dioxide cyclo-ligase, EC 6.3.3.3
   7-8-Diaminononanoate + ATP + CO2 → Dethiobiotin + ADP + Phosphate + 3 H+  (cytosol)
   Genes: sgl:SG1466 or nzo:SAMEA4504057_0683

Subsystem: Biotin metabolism